AGORA2 Staphylococcus hominis SK119: Aminosugar metabolism
Organism: Staphylococcus hominis SK119
16 reactions and 25 genes.

- UDP-glucosamine <-> UDP-galactosamine in the cytosol. UDPglucosamine 4-epimerase, encoded by STAHO0001_RS06390 or EGX58_RS03490 [WP_002449055.1].
- N-acetyl-D-glucosamine 6-phosphate(2-) <-> N-Acetyl-D-glucosamine 1-phosphate in the cytosol. Phosphoacetylglucosamine Mutase (EC 5.4.2.3), encoded by STAHO0001_RS03625 or WP_002448690.1.
- N-Acetyl-D-glucosamine 1-phosphate + proton + UTP -> Diphosphate + UDP-N-acetyl-alpha-D-glucosamine(2-) in the cytosol. UDP-N-Acetylglucosamine Diphosphorylase (EC 2.7.7.23), encoded by 629742.3.2054_5_4.peg.
- UDP-N-acetyl-alpha-D-glucosamine(2-) <-> UDP-N-acetyl-D-mannosamine in the cytosol. UDP-N-acetylglucosamine 2-epimerase (EC 5.1.3.14), encoded by wecB [WP_002448685.1] or STAHO0001_RS03750.
- UDP-N-acetyl-D-mannosamine + Undecaprenyl diphospho N-acetyl-glucosamine <-> N-Acetyl-beta-D-mannosaminyl-1,4-N-acetyl-D- glucosaminyldiphosphoundecaprenol + proton + UDP in the cytosol. beta-1,4-N-acetylmannosaminyltransferase (EC 2.4.1.187), encoded by WP_002449149.1 or STAHO0001_RS06020.
- Water + UDP-N-acetyl-alpha-D-glucosamine(2-) <-> N-acetyl-D-mannosamine + proton + UDP in the cytosol. UDP-N-acetyl-D-glucosamine 2-epimerase (Hydrolysis) (EC 3.2.1.183, 5.1.3.14, 5.1.3.7), encoded by STAHO0001_RS03750 or wecB [WP_002448685.1].
- N-acetyl-D-mannosamine + Water + Phosphoenolpyruvate -> N-acetylneuraminate + hydrogenphosphate in the cytosol. N-acetylneuraminate synthase (EC 2.5.1.56, 4.1.3.19), encoded by metK [WP_002449627.1].
- N-acetylneuraminate -> N-acetyl-D-mannosamine + Pyruvate in the cytosol. N-Acetylneuraminate lyase (EC 4.1.3.3), encoded by (STAHO0001_RS07105 or EGX58_RS05250 [WP_002449422.1]) or (STAHO0001_RS07105 or EGX58_RS05250 [WP_002449422.1]).
- N-acetyl-D-mannosamine + ATP -> N-acetyl-D-mannosamine 6-phosphate(2-) + ADP + proton in the cytosol. N-Acetyl-D-Mannosamine Kinase (EC 2.7.1.60), encoded by STAHO0001_RS07110 or WP_002449201.1.
- N-acetyl-D-mannosamine 6-phosphate(2-) + Water + Phosphoenolpyruvate -> N-Acetylneuraminate 9-phosphate + hydrogenphosphate in the cytosol. N-Acetylneuraminate 9-Phosphate Pyruvate-Lyase (Pyruvate-Phosphorylating) (EC 2.5.1.57), encoded by metK [WP_002449627.1].
- N-acetyl-D-mannosamine 6-phosphate(2-) <-> N-acetyl-D-glucosamine 6-phosphate(2-) in the cytosol. N-acetylmannosamine 6-phosphate epimerase (EC 5.1.3.9), encoded by STAHO0001_RS07120 or WP_002449363.1.
- N-acetyl-D-glucosamine 6-phosphate(2-) + Water -> Acetate + D-Glucosamine 6-phosphate in the cytosol. N-Acetylglucosamine-6-Phosphate Deacetylase (EC 3.5.1.25), encoded by STAHO0001_RS07135 or nagA [WP_002449216.1].
- D-Glucosamine 6-phosphate + Water -> D-Fructose 6-phosphate + Ammonium in the cytosol. Glucosamine-6-Phosphate Deaminase (EC 3.5.99.6), encoded by WP_039984143.1 or STAHO0001_RS07125.
- D-Fructose 6-phosphate + L-glutamine -> D-Glucosamine 6-phosphate + L-glutamate in the cytosol. Glutamine-Fructose-6-Phosphate Transaminase (EC 2.6.1.16), encoded by 629742.3.708.peg.
- UDP-N-acetyl-alpha-D-glucosamine(2-) <-> UDP-N-acetyl-D-galactosamine(2-) in the cytosol. UDP-N-Acetylglucosamine 4-Epimerase (EC 5.1.3.7), encoded by STAHO0001_RS06390 or EGX58_RS03490 [WP_002449055.1].
- Phosphoenolpyruvate + UDP-N-acetyl-alpha-D-glucosamine(2-) <-> hydrogenphosphate + UDP-N-acetyl-3-O-(1-carboxyvinyl)-D-glucosamine in the cytosol. UDP-N-acetylglucosamine 1-carboxyvinyltransferase (EC 2.5.1.7), encoded by STAHO0001_RS03685 or STAHO0001_RS03805 or murA [WP_002448704.1] or WP_002448717.1.